Phosphatidylethanolamine Biosynthesis PE(22:1(13Z)/22:6(4Z,7Z,10Z,13Z,16Z,19Z)) (SMP0015690, PW016562)

Organism: Homo sapiens
Category: Metabolite Pathway / Metabolic

Summary
Phosphatidylethanolamines (PE) are a class of phospholipids that incorporate a phosphoric acid headgroup into a diacylglycerol backbone. They are the second most abundant phospholipid in eukaryotic cell membranes, and contrary to phosphatidylcholine, it is concentrated with phosphatidylserine in the cell membrane's inner leaflet. In Homo sapiens, there exist two phosphatidylethanolamine biosynthesis pathways. In the visualization, all enzymes that are dark green in colour are membrane-localized. The first pathway synthesizes phosphatidylethanolamine from ethanolamine via the Kennedy pathway. First, the cytosol-localized enzyme choline/ethanolamine kinase catalyzes the conversion of choline into phosphocholine. Second, choline-phosphate cytidylyltransferase, localized to the endoplasmic reticulum membrane, catalyzes the conversion of phosphocholine to CDP-choline. Last, choline/ethanolaminephosphotransferase catalyzes phosphatidylcholine biosynthesis from CDP-choline. It requires either magnesium or manganese ions as cofactors. Phosphatidylethanolamine is also synthesized from phosphatidylserine at the mitochondrial inner membrane by phosphatidylserine decarboxylase. Phosphatidylserine, itself, is synthesized using a base-exchange reaction with phosphatidylcholine. This reaction is catalyzed by phosphatidylserine synthase which is located in the endoplasmic reticulum membrane.

Proteins
Phosphatidylserine synthase 1 (PTDSS1, P48651); Phosphatidylserine decarboxylase proenzyme (PISD, Q9UG56); Ethanolamine-phosphate cytidylyltransferase (PCYT2, Q99447); Choline/ethanolaminephosphotransferase 1 (CEPT1, Q9Y6K0); Choline kinase alpha (CHKA, P35790)

Metabolites
Adenosine diphosphate; Adenosine triphosphate; CDP-Ethanolamine; Carbon dioxide; Choline; Cytidine monophosphate; Cytidine triphosphate; DG(22:1(13Z)/22:6(4Z,7Z,10Z,13Z,16Z,19Z)/0:0); Ethanolamine; Hydrogen Ion; L-Serine; O-Phosphoethanolamine; PC(22:1(13Z)/22:6(4Z,7Z,10Z,13Z,16Z,19Z)); PE(22:1(13Z)/22:6(4Z,7Z,10Z,13Z,16Z,19Z)); PS(22:1(13Z)/22:6(4Z,7Z,10Z,13Z,16Z,19Z)); Pyrophosphate

Steps
1. PC(22:1(13Z)/22:6(4Z,7Z,10Z,13Z,16Z,19Z)) + L-Serine => PS(22:1(13Z)/22:6(4Z,7Z,10Z,13Z,16Z,19Z)) + Choline; catalysed by Phosphatidylserine synthase 1 (PTDSS1); EC 2.7.8.-
2. PS(22:1(13Z)/22:6(4Z,7Z,10Z,13Z,16Z,19Z)) => PE(22:1(13Z)/22:6(4Z,7Z,10Z,13Z,16Z,19Z)) + Carbon dioxide; catalysed by Phosphatidylserine decarboxylase proenzyme (PISD)
3. Ethanolamine + Adenosine triphosphate => Adenosine diphosphate + Hydrogen Ion + O-Phosphoethanolamine; catalysed by Choline kinase alpha (CHKA); EC 2.7.1.82
4. Cytidine triphosphate + O-Phosphoethanolamine => CDP-Ethanolamine + Pyrophosphate; catalysed by Ethanolamine-phosphate cytidylyltransferase (PCYT2); EC 2.7.7.14
5. CDP-Ethanolamine + DG(22:1(13Z)/22:6(4Z,7Z,10Z,13Z,16Z,19Z)/0:0) => Cytidine monophosphate + PE(22:1(13Z)/22:6(4Z,7Z,10Z,13Z,16Z,19Z)); catalysed by Choline/ethanolaminephosphotransferase 1 (CEPT1)

Linked pathways
Phosphatidylcholine Biosynthesis via PC(22:1(13Z)/22:6(4Z,7Z,10Z,13Z,16Z,19Z))

References
PMID 22791820, PMID 10893425, PMID 19915674, PMID 1618328, PMID 16554811, PMID 15489334, PMID 9083101, PMID 14702039